alkane biosynthesis II in an organism or community that the file does not name
Subsystem of Mada106 (Talon-Jost/SynCom), a genome-scale metabolic model of an organism or community that the file does not name. It holds 33 reactions and 4 genes.

reaction | equation | compartment | EC | gene rule | PMID
rxn00873_c0: Butanoate:CoA ligase (AMP-forming) | ATP + CoA + Butyrate → PPi + H+ + AMP + Butyryl-CoA | cytosol | 6.2.1.3 | gnl_DSMZ_unitig_0_quiver_consensus_1199479_1197977 or gnl_DSMZ_unitig_0_quiver_consensus_1282971_1281625 or gnl_DSMZ_unitig_0_quiver_consensus_502272_503708 or gnl_DSMZ_unitig_0_quiver_consensus_905766_904294 | -
rxn00947_c0: Palmitate:CoA ligase (AMP-forming) | ATP + CoA + Palmitate → PPi + H+ + AMP + Palmitoyl-CoA | cytosol | 6.2.1.3 | gnl_DSMZ_unitig_0_quiver_consensus_1199479_1197977 or gnl_DSMZ_unitig_0_quiver_consensus_1282971_1281625 or gnl_DSMZ_unitig_0_quiver_consensus_502272_503708 or gnl_DSMZ_unitig_0_quiver_consensus_905766_904294 | -
rxn05247_c0: FACOAL140(ISO) | ATP + CoA + fa1 → PPi + AMP + fa1coa | cytosol | 6.2.1.3 | gnl_DSMZ_unitig_0_quiver_consensus_1199479_1197977 or gnl_DSMZ_unitig_0_quiver_consensus_1282971_1281625 or gnl_DSMZ_unitig_0_quiver_consensus_502272_503708 or gnl_DSMZ_unitig_0_quiver_consensus_905766_904294 | -
rxn05248_c0: FACOAL150(anteiso) | ATP + CoA + fa4 → PPi + AMP + fa4coa | cytosol | 6.2.1.3 | gnl_DSMZ_unitig_0_quiver_consensus_1199479_1197977 or gnl_DSMZ_unitig_0_quiver_consensus_1282971_1281625 or gnl_DSMZ_unitig_0_quiver_consensus_502272_503708 or gnl_DSMZ_unitig_0_quiver_consensus_905766_904294 | -
rxn05249_c0: FACOAL150(ISO) | ATP + CoA + fa3 → PPi + AMP + fa3coa | cytosol | 6.2.1.3 | gnl_DSMZ_unitig_0_quiver_consensus_1199479_1197977 or gnl_DSMZ_unitig_0_quiver_consensus_1282971_1281625 or gnl_DSMZ_unitig_0_quiver_consensus_502272_503708 or gnl_DSMZ_unitig_0_quiver_consensus_905766_904294 | -
rxn05250_c0: FACOAL160(ISO) | ATP + CoA + fa6 → PPi + AMP + fa6coa | cytosol | 6.2.1.3 | gnl_DSMZ_unitig_0_quiver_consensus_1199479_1197977 or gnl_DSMZ_unitig_0_quiver_consensus_1282971_1281625 or gnl_DSMZ_unitig_0_quiver_consensus_502272_503708 or gnl_DSMZ_unitig_0_quiver_consensus_905766_904294 | -
rxn05251_c0: FACOAL170(anteiso) | ATP + CoA + fa12 → PPi + AMP + fa12coa | cytosol | 6.2.1.3 | gnl_DSMZ_unitig_0_quiver_consensus_1199479_1197977 or gnl_DSMZ_unitig_0_quiver_consensus_1282971_1281625 or gnl_DSMZ_unitig_0_quiver_consensus_502272_503708 or gnl_DSMZ_unitig_0_quiver_consensus_905766_904294 | -
rxn05252_c0: FACOAL170(ISO) | ATP + CoA + fa11 → PPi + AMP + fa11coa | cytosol | 6.2.1.3 | gnl_DSMZ_unitig_0_quiver_consensus_1199479_1197977 or gnl_DSMZ_unitig_0_quiver_consensus_1282971_1281625 or gnl_DSMZ_unitig_0_quiver_consensus_502272_503708 or gnl_DSMZ_unitig_0_quiver_consensus_905766_904294 | -
rxn05736_c0: acyl-coenzyme A ligase | ATP + CoA + Myristic acid → PPi + H+ + AMP + Myristoyl-CoA | cytosol | 6.2.1.3 | gnl_DSMZ_unitig_0_quiver_consensus_1199479_1197977 or gnl_DSMZ_unitig_0_quiver_consensus_1282971_1281625 or gnl_DSMZ_unitig_0_quiver_consensus_502272_503708 or gnl_DSMZ_unitig_0_quiver_consensus_905766_904294 | -
rxn08448_c0: fatty-acid-CoA ligase (decanoate transport via vectoral Co-A coupling) | ATP [cytosol] + CoA [cytosol] + H+ [extracellular space] + Decanoate [extracellular space] → PPi [cytosol] + 2 H+ [cytosol] + AMP [cytosol] + Decanoyl-CoA [cytosol] | several | 6.2.1.3 | gnl_DSMZ_unitig_0_quiver_consensus_1199479_1197977 or gnl_DSMZ_unitig_0_quiver_consensus_1282971_1281625 or gnl_DSMZ_unitig_0_quiver_consensus_502272_503708 or gnl_DSMZ_unitig_0_quiver_consensus_905766_904294 | -
rxn08449_c0: fatty-acid-CoA ligase (dodecanoate transport via vectoral Co-A coupling) | ATP [cytosol] + CoA [cytosol] + H+ [extracellular space] + ddca [extracellular space] → PPi [cytosol] + 2 H+ [cytosol] + AMP [cytosol] + Lauroyl-CoA [cytosol] | several | 6.2.1.3 | gnl_DSMZ_unitig_0_quiver_consensus_1199479_1197977 or gnl_DSMZ_unitig_0_quiver_consensus_1282971_1281625 or gnl_DSMZ_unitig_0_quiver_consensus_502272_503708 or gnl_DSMZ_unitig_0_quiver_consensus_905766_904294 | -
rxn08450_c0: fatty-acid-CoA ligase (tetradecanoate transport via vectoral Co-A coupling) | ATP [cytosol] + CoA [cytosol] + H+ [extracellular space] + Myristic acid [extracellular space] → PPi [cytosol] + 2 H+ [cytosol] + AMP [cytosol] + Myristoyl-CoA [cytosol] | several | 6.2.1.3 | gnl_DSMZ_unitig_0_quiver_consensus_1199479_1197977 or gnl_DSMZ_unitig_0_quiver_consensus_1282971_1281625 or gnl_DSMZ_unitig_0_quiver_consensus_502272_503708 or gnl_DSMZ_unitig_0_quiver_consensus_905766_904294 | -
rxn08451_c0: fatty-acid-CoA ligase (tetradecenoate transport via vectoral Co-A coupling) | ATP [cytosol] + CoA [cytosol] + H+ [extracellular space] + tetradecenoate [extracellular space] → PPi [cytosol] + H+ [cytosol] + AMP [cytosol] + Tetradecenoyl-CoA [cytosol] | several | 6.2.1.3 | gnl_DSMZ_unitig_0_quiver_consensus_1199479_1197977 or gnl_DSMZ_unitig_0_quiver_consensus_1282971_1281625 or gnl_DSMZ_unitig_0_quiver_consensus_502272_503708 or gnl_DSMZ_unitig_0_quiver_consensus_905766_904294 | -
rxn08452_c0: fatty-acid-CoA ligase (hexadecanoate transport via vectoral Co-A coupling) | ATP [cytosol] + CoA [cytosol] + H+ [extracellular space] + Palmitate [extracellular space] → PPi [cytosol] + 2 H+ [cytosol] + AMP [cytosol] + Palmitoyl-CoA [cytosol] | several | 6.2.1.3 | gnl_DSMZ_unitig_0_quiver_consensus_1199479_1197977 or gnl_DSMZ_unitig_0_quiver_consensus_1282971_1281625 or gnl_DSMZ_unitig_0_quiver_consensus_502272_503708 or gnl_DSMZ_unitig_0_quiver_consensus_905766_904294 | -
rxn08453_c0: fatty-acid-CoA ligase (hexadecenoate transport via vectoral Co-A coupling) | ATP [cytosol] + CoA [cytosol] + H+ [extracellular space] + hexadecenoate [extracellular space] → PPi [cytosol] + H+ [cytosol] + AMP [cytosol] + Hexadecenoyl-CoA [cytosol] | several | 6.2.1.3 | gnl_DSMZ_unitig_0_quiver_consensus_1199479_1197977 or gnl_DSMZ_unitig_0_quiver_consensus_1282971_1281625 or gnl_DSMZ_unitig_0_quiver_consensus_502272_503708 or gnl_DSMZ_unitig_0_quiver_consensus_905766_904294 | -
rxn08454_c0: fatty-acid-CoA ligase (octadecanoate transport via vectoral Co-A coupling) | ATP [cytosol] + CoA [cytosol] + H+ [extracellular space] + ocdca [extracellular space] → PPi [cytosol] + 2 H+ [cytosol] + AMP [cytosol] + strcoa [cytosol] | several | 6.2.1.3 | gnl_DSMZ_unitig_0_quiver_consensus_1199479_1197977 or gnl_DSMZ_unitig_0_quiver_consensus_1282971_1281625 or gnl_DSMZ_unitig_0_quiver_consensus_502272_503708 or gnl_DSMZ_unitig_0_quiver_consensus_905766_904294 | -
rxn08455_c0: fatty-acid-CoA ligase (octadecenoate transport via vectoral Co-A coupling) | ATP [cytosol] + CoA [cytosol] + H+ [extracellular space] + octadecenoate [extracellular space] → PPi [cytosol] + H+ [cytosol] + AMP [cytosol] + Octadecenoyl-CoA [cytosol] | several | 6.2.1.3 | gnl_DSMZ_unitig_0_quiver_consensus_1199479_1197977 or gnl_DSMZ_unitig_0_quiver_consensus_1282971_1281625 or gnl_DSMZ_unitig_0_quiver_consensus_502272_503708 or gnl_DSMZ_unitig_0_quiver_consensus_905766_904294 | -
rxn08456_c0: fatty-acid-CoA ligase (hexanoate transport via vectoral Co-A coupling) | ATP [cytosol] + CoA [cytosol] + H+ [extracellular space] + Hexanoate [extracellular space] → PPi [cytosol] + 2 H+ [cytosol] + AMP [cytosol] + Hexanoyl-CoA [cytosol] | several | 6.2.1.3 | gnl_DSMZ_unitig_0_quiver_consensus_1199479_1197977 or gnl_DSMZ_unitig_0_quiver_consensus_1282971_1281625 or gnl_DSMZ_unitig_0_quiver_consensus_502272_503708 or gnl_DSMZ_unitig_0_quiver_consensus_905766_904294 | -
rxn08457_c0: fatty-acid-CoA ligase (octanoate transport via vectoral Co-A coupling) | ATP [cytosol] + CoA [cytosol] + H+ [extracellular space] + octanoate [extracellular space] → PPi [cytosol] + 2 H+ [cytosol] + AMP [cytosol] + Octanoyl-CoA [cytosol] | several | 6.2.1.3 | gnl_DSMZ_unitig_0_quiver_consensus_1199479_1197977 or gnl_DSMZ_unitig_0_quiver_consensus_1282971_1281625 or gnl_DSMZ_unitig_0_quiver_consensus_502272_503708 or gnl_DSMZ_unitig_0_quiver_consensus_905766_904294 | -
rxn09444_c0: octanoyl-CoA ligase | ATP + CoA + octanoate → PPi + H+ + AMP + Octanoyl-CoA | cytosol | 6.2.1.3 | gnl_DSMZ_unitig_0_quiver_consensus_1199479_1197977 or gnl_DSMZ_unitig_0_quiver_consensus_1282971_1281625 or gnl_DSMZ_unitig_0_quiver_consensus_502272_503708 or gnl_DSMZ_unitig_0_quiver_consensus_905766_904294 | -
rxn09447_c0: fatty-acid--CoA ligase (octadecynoate) | ATP + CoA + octadecynoate → PPi + AMP + Octadecynoyl-CoA | cytosol | 6.2.1.3 | gnl_DSMZ_unitig_0_quiver_consensus_1199479_1197977 or gnl_DSMZ_unitig_0_quiver_consensus_1282971_1281625 or gnl_DSMZ_unitig_0_quiver_consensus_502272_503708 or gnl_DSMZ_unitig_0_quiver_consensus_905766_904294 | -
rxn09449_c0: acyl-coenzyme A ligase | ATP + CoA + ocdca → PPi + H+ + AMP + strcoa | cytosol | 6.2.1.3 | gnl_DSMZ_unitig_0_quiver_consensus_1199479_1197977 or gnl_DSMZ_unitig_0_quiver_consensus_1282971_1281625 or gnl_DSMZ_unitig_0_quiver_consensus_502272_503708 or gnl_DSMZ_unitig_0_quiver_consensus_905766_904294 | -
rxn09452_c0: acyl-coenzyme A ligase | ATP + CoA + ddca → PPi + H+ + AMP + Lauroyl-CoA | cytosol | 6.2.1.3 | gnl_DSMZ_unitig_0_quiver_consensus_1199479_1197977 or gnl_DSMZ_unitig_0_quiver_consensus_1282971_1281625 or gnl_DSMZ_unitig_0_quiver_consensus_502272_503708 or gnl_DSMZ_unitig_0_quiver_consensus_905766_904294 | -
rxn09453_c0: fatty-acid--CoA ligase (decanoate), peroxisomal | ATP + CoA + Decanoate → PPi + H+ + AMP + Decanoyl-CoA | cytosol | 6.2.1.3 | gnl_DSMZ_unitig_0_quiver_consensus_1199479_1197977 or gnl_DSMZ_unitig_0_quiver_consensus_1282971_1281625 or gnl_DSMZ_unitig_0_quiver_consensus_502272_503708 or gnl_DSMZ_unitig_0_quiver_consensus_905766_904294 | -
rxn10019_c0: fatty-acid--CoA ligase (Iso-C16:1) | ATP + CoA + Fatty acid (Iso-C16:1) ⇌ PPi + H+ + AMP + Iso-C16:1 CoA | cytosol | 6.2.1.3 | gnl_DSMZ_unitig_0_quiver_consensus_1199479_1197977 or gnl_DSMZ_unitig_0_quiver_consensus_1282971_1281625 or gnl_DSMZ_unitig_0_quiver_consensus_502272_503708 or gnl_DSMZ_unitig_0_quiver_consensus_905766_904294 | -
rxn10020_c0: fatty-acid--CoA ligase (anteiso-C17:1) | ATP + CoA + Fatty acid (Anteiso-C17:1) ⇌ PPi + H+ + AMP + Anteiso-C17:1 CoA | cytosol | 6.2.1.3 | gnl_DSMZ_unitig_0_quiver_consensus_1199479_1197977 or gnl_DSMZ_unitig_0_quiver_consensus_1282971_1281625 or gnl_DSMZ_unitig_0_quiver_consensus_502272_503708 or gnl_DSMZ_unitig_0_quiver_consensus_905766_904294 | -
rxn10021_c0: fatty-acid--CoA ligase (Iso-C17:1) | ATP + CoA + Fatty acid (Iso-C17:1) ⇌ PPi + H+ + AMP + Iso-C17:1 CoA | cytosol | 6.2.1.3 | gnl_DSMZ_unitig_0_quiver_consensus_1199479_1197977 or gnl_DSMZ_unitig_0_quiver_consensus_1282971_1281625 or gnl_DSMZ_unitig_0_quiver_consensus_502272_503708 or gnl_DSMZ_unitig_0_quiver_consensus_905766_904294 | -
rxn10404_c0: fatty-acid--CoA ligase (Iso-C14:0) | ATP + CoA + fa1 → PPi + AMP + Iso-C14:0 CoA | cytosol | 6.2.1.3 | gnl_DSMZ_unitig_0_quiver_consensus_1199479_1197977 or gnl_DSMZ_unitig_0_quiver_consensus_1282971_1281625 or gnl_DSMZ_unitig_0_quiver_consensus_502272_503708 or gnl_DSMZ_unitig_0_quiver_consensus_905766_904294 | -
rxn10405_c0: fatty-acid--CoA ligase (anteiso-C15:0) | ATP + CoA + fa4 → PPi + AMP + Anteiso-C15:0 CoA | cytosol | 6.2.1.3 | gnl_DSMZ_unitig_0_quiver_consensus_1199479_1197977 or gnl_DSMZ_unitig_0_quiver_consensus_1282971_1281625 or gnl_DSMZ_unitig_0_quiver_consensus_502272_503708 or gnl_DSMZ_unitig_0_quiver_consensus_905766_904294 | -
rxn10406_c0: fatty-acid--CoA ligase (Iso-C15:0) | ATP + CoA + fa3 → PPi + AMP + Iso-C15:0 CoA | cytosol | 6.2.1.3 | gnl_DSMZ_unitig_0_quiver_consensus_1199479_1197977 or gnl_DSMZ_unitig_0_quiver_consensus_1282971_1281625 or gnl_DSMZ_unitig_0_quiver_consensus_502272_503708 or gnl_DSMZ_unitig_0_quiver_consensus_905766_904294 | -
rxn10407_c0: fatty-acid--CoA ligase (Iso-C16:0) | ATP + CoA + fa6 → PPi + AMP + Iso-C16:0 CoA | cytosol | 6.2.1.3 | gnl_DSMZ_unitig_0_quiver_consensus_1199479_1197977 or gnl_DSMZ_unitig_0_quiver_consensus_1282971_1281625 or gnl_DSMZ_unitig_0_quiver_consensus_502272_503708 or gnl_DSMZ_unitig_0_quiver_consensus_905766_904294 | -
rxn10409_c0: fatty-acid--CoA ligase (Iso-C17:0) | ATP + CoA + fa11 → PPi + AMP + Iso-C17:0 CoA | cytosol | 6.2.1.3 | gnl_DSMZ_unitig_0_quiver_consensus_1199479_1197977 or gnl_DSMZ_unitig_0_quiver_consensus_1282971_1281625 or gnl_DSMZ_unitig_0_quiver_consensus_502272_503708 or gnl_DSMZ_unitig_0_quiver_consensus_905766_904294 | -
rxn12282_c0: acyl coa transferase (c18:1(c9)) | ATP + CoA + Oleate → PPi + H+ + AMP + cis-octadec-9-enoyl-coa | cytosol | 6.2.1.3 | gnl_DSMZ_unitig_0_quiver_consensus_1199479_1197977 or gnl_DSMZ_unitig_0_quiver_consensus_1282971_1281625 or gnl_DSMZ_unitig_0_quiver_consensus_502272_503708 or gnl_DSMZ_unitig_0_quiver_consensus_905766_904294 | -

Genes: gnl_DSMZ_unitig_0_quiver_consensus_1199479_1197977, gnl_DSMZ_unitig_0_quiver_consensus_1282971_1281625, gnl_DSMZ_unitig_0_quiver_consensus_502272_503708, gnl_DSMZ_unitig_0_quiver_consensus_905766_904294